EMBL GEMs Thiobacimonas profunda JLT2016: Riboflavin metabolism
Organism: Thiobacimonas profunda JLT2016
3 reactions and 4 genes.
The model file names no subsystems; reactions are grouped by the subsystem or pathway that their identifiers have in BiGG, VMH, KEGG or MetaCyc, so a group may be only a fragment of its pathway.

1. ACP1 FMN (ACP1_FMN), EC 3.1.3.2
   FMN + H2O -> Phosphate + Riboflavin  (cytosol)
   Genes: WP_076624503.1

2. GTP cyclohydrolase II (GTPCII)
   GTP + 3 H2O -> Formate + 2 H+ + Diphosphate + 2 5 Diamino 6 hydroxy 4 5 phosphoribosylamino pyrimidine  (cytosol)
   Genes: WP_076622212.1 or WP_076622425.1

3. Diaminohydroxyphosphoribosylaminopyrimidine deaminase (DHPPDA)
   H+ + H2O + 2 5 Diamino 6 hydroxy 4 5 phosphoribosylamino pyrimidine -> 5-Amino-6-(5'-phosphoribosylamino)uracil + Ammonium  (cytosol)
   Genes: WP_076625360.1